Tyrosine metabolism in Roseburia hominis (strain DSM 16839 / NCIMB 14029 / A2-183)
Subsystem of Path2Models BMID000000140592, a genome-scale metabolic model of Roseburia hominis (strain DSM 16839 / NCIMB 14029 / A2-183). It holds 6 reactions and 5 genes.
The model assigns no subsystems; reactions are grouped by the KEGG pathway of their KEGG reaction, so a group may be only a fragment of its pathway. Arrows are two-way because the pipeline did not curate directions.

- 2-oxoglutarate + L-tyrosine zwitterion <=> 3-(4-hydroxyphenyl)pyruvate + L-glutamate in the intracellular. L-tyrosine:2-oxoglutarate aminotransferase (EC 2.6.1.1, 2.6.1.5, 2.6.1.57, 2.6.1.9), encoded by RHOM_RS10630 or hisC.
- H(+) + H2O + dioxygen + L-tyrosine zwitterion <=> H(+) + NH4(+) + 3-(4-hydroxyphenyl)pyruvate + hydrogen peroxide in the intracellular. L-Tyrosine:oxygen oxidoreductase (deaminating) (EC 1.4.3.2), encoded by hisC or RHOM_RS10630.
- pyruvate + L-tyrosine zwitterion <=> 3-(4-hydroxyphenyl)pyruvate + L-alanine zwitterion in the intracellular. L-tyrosine:pyruvate aminotransferase (EC 2.6.1.58), encoded by hisC or RHOM_RS10630.
- H(+) + S-adenosyl-L-homocysteine + Hordenine <=> S-adenosyl-L-methionine + N-methyltyraminium in the intracellular. R03943 (EC 2.1.1.-), encoded by RHOM_RS17910.
- 3,4-dihydroxyphenylethyleneglycol + NAD(+) <=> H(+) + NADH(2-) + 3,4-dihydroxymandelaldehyde in the intracellular. 3,4-dihydroxyphenylethyleneglycol:NAD+ oxidoreductase (EC 1.1.1.1), encoded by RHOM_RS16090 or MetaCyc_GHYQ_1899_MONOMER.
- H(+) + NADH(2-) + (4-hydroxyphenyl)acetaldehyde <=> 2-(4-hydroxyphenyl)ethanol + NAD(+) in the intracellular. 4-Hydroxyphenylethanol:NAD+ oxidoreductase (EC 1.1.1.1, 1.1.1.90), encoded by MetaCyc_GHYQ_1899_MONOMER.

Genes: RHOM_RS16090, MetaCyc_GHYQ_1899_MONOMER, RHOM_RS10630, hisC, RHOM_RS17910